Phenylalanine, tyrosine and tryptophan biosynthesis in Mobilibacterium timonense (metagenomic species pangenome msp_1035)
Subsystem of Gut microbiome atlas model msp_1035, a genome-scale metabolic model of Mobilibacterium timonense (metagenomic species pangenome msp_1035). It holds 12 reactions.
The model file names no subsystems; reactions are grouped by the subsystem or pathway that their identifiers have in BiGG, VMH, KEGG or MetaCyc, so a group may be only a fragment of its pathway.

1. L-Arogenate hydro-lyase (decarboxylating) (rxn00490), EC 4.2.1.51, 4.2.1.91
   H+ + Pretyrosine → H2O + CO2 + L-Phenylalanine  (cytosol)

2. L-Aspartate:2-oxoglutarate aminotransferase (rxn01270), EC 2.6.1.57, 2.6.1.78
   Oxaloacetate + Pretyrosine ⇌ L-Aspartate + Prephenate  (cytosol)

3. Prephenate hydro-lyase (decarboxylating) (rxn01000), EC 4.2.1.51, 4.2.1.91
   H+ + Prephenate → H2O + CO2 + Phenylpyruvate  (cytosol)

4. Prephenate:NAD+ oxidoreductase(decarboxylating) (rxn01268), EC 1.3.1.12, 1.3.1.43, 1.3.1.52
   NAD + Prephenate → NADH + CO2 + p-hydroxyphenylpyruvate  (cytosol)

5. Phosphoenolpyruvate:D-erythrose-4-phosphate (rxn01332), EC 2.5.1.54, 4.1.2.15
   H2O + Phosphoenolpyruvate + D-Erythrose4-phosphate → Phosphate + H+ + DAHP  (cytosol)

6. 2-Dehydro-3-deoxy-D-arabino-heptonate 7-phosphate phosphate-lyase (rxn02212), EC 4.2.3.4, 4.6.1.3
   DAHP → Phosphate + H+ + 5-Dehydroquinate  (cytosol)

7. ATP:shikimate 3-phosphotransferase (rxn01739), EC 2.7.1.71
   ATP + Shikimate → ADP + 3-phosphoshikimate  (cytosol)

8. Phosphoenolpyruvate:3-phosphoshikimate (rxn02476), EC 2.5.1.19
   Phosphoenolpyruvate + 3-phosphoshikimate ⇌ Phosphate + H+ + 5-O--1-Carboxyvinyl-3-phosphoshikimate  (cytosol)

9. 5-O-(1-Carboxyvinyl)-3-phosphoshikimate phosphate-lyase (rxn01255), EC 4.2.3.5
   5-O--1-Carboxyvinyl-3-phosphoshikimate → Phosphate + H+ + Chorismate  (cytosol)

10. Chorismate pyruvate-lyase (amino-accepting) (rxn00726), EC 4.1.3.27
   NH3 + Chorismate → H2O + Pyruvate + H+ + Anthranilate  (cytosol)

11. Chorismate pyruvate-lyase (amino-accepting) (rxn00727), EC 4.1.3.27
   L-Glutamine + Chorismate → Pyruvate + L-Glutamate + H+ + Anthranilate  (cytosol)

12. Chorismate pyruvatemutase (rxn01256), EC 5.4.99.5
   Chorismate → Prephenate  (cytosol)